Propanoate metabolism in Brumicola nitratireducens FR1064
Subsystem of KBase model GCF_000226565.1, a genome-scale metabolic model of Brumicola nitratireducens FR1064. It holds 9 reactions and 10 genes.
The model file names no subsystems; reactions are grouped by the subsystem or pathway that their identifiers have in BiGG, VMH, KEGG or MetaCyc, so a group may be only a fragment of its pathway.

1. 2-Methyl-3-oxopropanoate:NAD+ oxidoreductase (CoA-propanoylating) (rxn00671_c0), EC 1.2.1.27
   NAD + CoA + 3-Oxo-2-methylpropanoate <=> NADH + CO2 + Propionyl-CoA  (cytosol)
   Genes: GNIT_RS09515

2. propanoyl-CoA:oxaloacetate C-propanoyltransferase (thioester-hydrolysing, 1-carboxyethyl-forming) (rxn00679_c0), EC 2.3.3.5, 4.1.3.31
   H2O + Oxaloacetate + Propionyl-CoA => CoA + H+ + 2-Methylcitrate  (cytosol)
   Genes: GNIT_RS14965

3. 2-Hydroxybutane-1,2,3-tricarboxylate hydro-lyase (rxn03060_c0), EC 4.2.1.79
   2-Methylcitrate <=> H2O + cis-2-Methylaconitate  (cytosol)
   Genes: GNIT_RS16145 or GNIT_RS14970

4. Propanoate:CoA ligase (ADP-forming) (rxn00669_c0), EC 6.2.1.13
   ATP + CoA + Propionate <=> ADP + Phosphate + Propionyl-CoA  (cytosol)
   Genes: GNIT_RS13635 and GNIT_RS13265 and GNIT_RS15875

5. (2S,3R)-3-hydroxybutane-1,2,3-tricarboxylate pyruvate-lyase (succinate-forming) (rxn00289_c0), EC 4.1.3.30
   Methylisocitrate <=> Pyruvate + Succinate  (cytosol)
   Genes: GNIT_RS14960

6. glycerone-phosphate phosphate-lyase (methylglyoxal-forming) (rxn00748_c0), EC 4.2.3.3
   Glycerone-phosphate => Phosphate + 2-Oxopropanal  (cytosol)
   Genes: GNIT_RS02285

7. ATP:propanoate adenylyltransferase (rxn00986_c0), EC 6.2.1.1, 6.2.1.17
   PPi + Propionyladenylate => ATP + Propionate  (cytosol)
   Genes: GNIT_RS13635 and GNIT_RS13265

8. ATP:propanoate phosphotransferase (rxn00985_c0), EC 2.7.2.1, 2.7.2.15
   ATP + Propionate <=> ADP + Propionyl phosphate  (cytosol)
   Genes: GNIT_RS16165

9. Propionyladenylate:CoA propionyltransferase (rxn00675_c0), EC 6.2.1.1, 6.2.1.17
   CoA + Propionyladenylate => AMP + H+ + Propionyl-CoA  (cytosol)
   Genes: GNIT_RS13635 and GNIT_RS13265

Genes: GNIT_RS09515, GNIT_RS14965, GNIT_RS14960, GNIT_RS02285, GNIT_RS13635, GNIT_RS13265, GNIT_RS15875, GNIT_RS16145, GNIT_RS14970, GNIT_RS16165